A KEGG organism pathway
Organism: Stutzerimonas decontaminans (Prokaryotes > Bacteria > other Gammaproteobacteria > Stutzerimonas)
Genes are placed on KEGG's reference pathway by orthology. The organism may not use every step.

Reaction sequence 1
Step 1: alpha-D-Glucose => alpha-D-Glucose 6-phosphate. ATP + alpha-D-Glucose <=> ADP + alpha-D-Glucose 6-phosphate (R01786, EC 2.7.1.2). Catalysed by glucokinase: UIB01_08990, UIB01_17785.
Step 2: alpha-D-Glucose 6-phosphate <=> D-Fructose 6-phosphate (R13199, EC 5.3.1.9). Catalysed by glucose-6-phosphate isomerase: UIB01_17015.
Step 3: D-Fructose 6-phosphate => D-Fructose 1,6-bisphosphate. ATP + D-Fructose 6-phosphate <=> ADP + D-Fructose 1,6-bisphosphate (R00756, EC 2.7.1.11). Catalysed by 6-phosphofructokinase 2: UIB01_09210.
Step 4: D-Fructose 1,6-bisphosphate <=> Glycerone phosphate + D-Glyceraldehyde 3-phosphate (R01068, EC 4.1.2.13). Catalysed by fructose-bisphosphate aldolase, class II: UIB01_01660.
Step 5: Glycerone phosphate <=> D-Glyceraldehyde 3-phosphate. D-Glyceraldehyde 3-phosphate <=> Glycerone phosphate (R01015, EC 5.3.1.1). Catalysed by triosephosphate isomerase (TIM): UIB01_17100.
Step 6: D-Glyceraldehyde 3-phosphate <=> 3-Phospho-D-glyceroyl phosphate. D-Glyceraldehyde 3-phosphate + Orthophosphate + NAD+ <=> 3-Phospho-D-glyceroyl phosphate + NADH + H+ (R01061, EC 1.2.1.12). Catalysed by glyceraldehyde 3-phosphate dehydrogenase (phosphorylating): UIB01_07760, gapA (UIB01_19150).
Step 7: 3-Phospho-D-glyceroyl phosphate <=> 3-Phospho-D-glycerate. ATP + 3-Phospho-D-glycerate <=> ADP + 3-Phospho-D-glyceroyl phosphate (R01512, EC 2.7.2.3). Catalysed by phosphoglycerate kinase: UIB01_01645.
Step 8: 3-Phospho-D-glycerate <=> 2-Phospho-D-glycerate. 2-Phospho-D-glycerate <=> 3-Phospho-D-glycerate (R01518, EC 5.4.2.12). Catalysed by 2,3-bisphosphoglycerate-independent phosphoglycerate mutase: UIB01_00825.
Step 9: 2-Phospho-D-glycerate <=> Phosphoenolpyruvate. 2-Phospho-D-glycerate <=> Phosphoenolpyruvate + H2O (R00658, EC 4.2.1.11). Catalysed by enolase 1/2/3: eno (UIB01_14270).
Step 10: Phosphoenolpyruvate => Pyruvate. ATP + Pyruvate <=> ADP + Phosphoenolpyruvate (R00200, EC 2.7.1.40). Catalysed by pyruvate kinase: UIB01_05485, UIB01_10115, UIB01_16410.

Reaction sequence 2
Step 1: Acetyl-CoA + Oxaloacetate <=> Citrate. Citrate + CoA <=> Acetyl-CoA + H2O + Oxaloacetate (R00351, EC 2.3.3.1, 2.3.3.5). Catalysed by citrate synthase: gltA (UIB01_12685); 2-methylcitrate synthase: UIB01_11795.
Step 2: Citrate => Isocitrate. Citrate <=> cis-Aconitate + H2O (R01325, EC 4.2.1.3). Catalysed by aconitate hydratase 2 / 2-methylisocitrate dehydratase: UIB01_11740; aconitate hydratase A / 2-methylisocitrate dehydratase: UIB01_12790. Then: Isocitrate <=> cis-Aconitate + H2O (R01900, EC 4.2.1.3). Catalysed by aconitate hydratase 2 / 2-methylisocitrate dehydratase: UIB01_11740; aconitate hydratase A / 2-methylisocitrate dehydratase: UIB01_12790. Alternatively: Citrate <=> Isocitrate (R01324, EC 4.2.1.3). Catalysed by aconitate hydratase 2 / 2-methylisocitrate dehydratase: UIB01_11740; aconitate hydratase A / 2-methylisocitrate dehydratase: UIB01_12790.
Step 3: Isocitrate => 2-Oxoglutarate. Isocitrate + NADP+ <=> Oxalosuccinate + NADPH + H+ (R01899, EC 1.1.1.42). Catalysed by isocitrate dehydrogenase: UIB01_10470, UIB01_10475. Then: Oxalosuccinate <=> 2-Oxoglutarate + CO2 (R00268, EC 1.1.1.42). Catalysed by isocitrate dehydrogenase: UIB01_10470, UIB01_10475. Alternatively: Isocitrate + NADP+ <=> 2-Oxoglutarate + CO2 + NADPH + H+ (R00267, EC 1.1.1.42). Catalysed by isocitrate dehydrogenase: UIB01_10470, UIB01_10475.
Step 4: 2-Oxoglutarate + Enzyme N6-(lipoyl)lysine => [Dihydrolipoyllysine-residue succinyltransferase] S-succinyldihydrolipoyllysine. 2-Oxoglutarate + Thiamin diphosphate <=> 3-Carboxy-1-hydroxypropyl-ThPP + CO2 (R00621, EC 1.2.4.2). Catalysed by 2-oxoglutarate dehydrogenase E1 component: UIB01_12660. Then: 3-Carboxy-1-hydroxypropyl-ThPP + Enzyme N6-(lipoyl)lysine <=> [Dihydrolipoyllysine-residue succinyltransferase] S-succinyldihydrolipoyllysine + Thiamin diphosphate (R03316, EC 1.2.4.2). Catalysed by 2-oxoglutarate dehydrogenase E1 component: UIB01_12660. Alternatively: 2-Oxoglutarate + Enzyme N6-(lipoyl)lysine <=> [Dihydrolipoyllysine-residue succinyltransferase] S-succinyldihydrolipoyllysine + CO2 (R01700, EC 1.2.4.2). Catalysed by 2-oxoglutarate dehydrogenase E1 component: UIB01_12660.
Step 5: [Dihydrolipoyllysine-residue succinyltransferase] S-succinyldihydrolipoyllysine => Succinyl-CoA + Enzyme N6-(dihydrolipoyl)lysine. Succinyl-CoA + Enzyme N6-(dihydrolipoyl)lysine <=> CoA + [Dihydrolipoyllysine-residue succinyltransferase] S-succinyldihydrolipoyllysine (R02570, EC 2.3.1.61). Catalysed by 2-oxoglutarate dehydrogenase E2 component (dihydrolipoamide succinyltransferase): UIB01_12655.
Step 6: Enzyme N6-(dihydrolipoyl)lysine => Enzyme N6-(lipoyl)lysine. Enzyme N6-(dihydrolipoyl)lysine + NAD+ <=> Enzyme N6-(lipoyl)lysine + NADH + H+ (R07618, EC 1.8.1.4). Catalysed by dihydrolipoyl dehydrogenase: UIB01_12650.
Step 7: Succinyl-CoA <=> Succinate. ATP + Succinate + CoA <=> ADP + Orthophosphate + Succinyl-CoA (R00405, EC 6.2.1.5). Catalysed by succinyl-CoA synthetase alpha subunit: UIB01_12640; succinyl-CoA synthetase beta subunit: sucC (UIB01_12645). Alternatively: Succinyl-CoA + Acetate <=> Acetyl-CoA + Succinate (R10343, EC 2.8.3.18). Catalysed by succinyl-CoA:acetate CoA-transferase: UIB01_02460, UIB01_06975.
Step 8: Succinate <=> Fumarate. Quinone + Succinate <=> Hydroquinone + Fumarate (R02164, EC 1.3.5.1). Catalysed by succinate dehydrogenase flavoprotein subunit: sdhA (UIB01_12670); succinate dehydrogenase iron-sulfur subunit: sdhB (UIB01_12665); succinate dehydrogenase cytochrome b subunit: UIB01_12680; succinate dehydrogenase membrane anchor subunit: UIB01_12675.
Step 9: Fumarate <=> (S)-Malate. (S)-Malate <=> Fumarate + H2O (R01082, EC 4.2.1.2). Catalysed by fumarate hydratase, class I: UIB01_16425; fumarate hydratase, class II: UIB01_13565.
Step 10: (S)-Malate => Oxaloacetate. (S)-Malate + Quinone <=> Oxaloacetate + Hydroquinone (R00361, EC 1.1.5.4). Catalysed by malate dehydrogenase (quinone): UIB01_03165, UIB01_04975.

Reaction sequence 3
Step 1: Oxaloacetate + Propanoyl-CoA <=> 2-Methylcitrate. 2-Methylcitrate + CoA <=> Propanoyl-CoA + Oxaloacetate + H2O (R00931, EC 2.3.3.5). Catalysed by 2-methylcitrate synthase: UIB01_11795.
Step 2: 2-Methylcitrate => 2-Methyl-trans-aconitate. 2-Methylcitrate <=> 2-Methyl-trans-aconitate + H2O (R11263, EC 4.2.1.117). Catalysed by 2-methylcitrate dehydratase (2-methyl-trans-aconitate forming): UIB01_11790.
Step 3: 2-Methyl-trans-aconitate <=> (Z)-But-2-ene-1,2,3-tricarboxylate (R11264, EC 5.3.3.-). Catalysed by 2-methylaconitate isomerase: UIB01_11785.
Step 4: (Z)-But-2-ene-1,2,3-tricarboxylate <=> (2S,3R)-3-Hydroxybutane-1,2,3-tricarboxylate. (2S,3R)-3-Hydroxybutane-1,2,3-tricarboxylate <=> (Z)-But-2-ene-1,2,3-tricarboxylate + H2O (R04425, EC 4.2.1.99). Catalysed by aconitate hydratase 2 / 2-methylisocitrate dehydratase: UIB01_11740; aconitate hydratase A / 2-methylisocitrate dehydratase: UIB01_12790.
Step 5: (2S,3R)-3-Hydroxybutane-1,2,3-tricarboxylate <=> Succinate. (2S,3R)-3-Hydroxybutane-1,2,3-tricarboxylate <=> Pyruvate + Succinate (R00409, EC 4.1.3.30). Catalysed by isocitrate/methylisocitrate lyase: UIB01_10425; methylisocitrate lyase: prpB (UIB01_11800).
Step 6: Succinate <=> Fumarate. Reaction R02164 (sdhA, sdhB, UIB01_12680, UIB01_12675), as in step 8 of reaction sequence 2.
Step 7: Fumarate <=> (S)-Malate. Reaction R01082 (UIB01_16425, UIB01_13565), as in step 9 of reaction sequence 2.
Step 8: (S)-Malate => Oxaloacetate. Reaction R00361 (UIB01_03165, UIB01_04975), as in step 10 of reaction sequence 2.

Reaction sequence 4
Step 1: D-Fructose 6-phosphate + D-Glyceraldehyde 3-phosphate <=> D-Erythrose 4-phosphate + D-Xylulose 5-phosphate (R01067, EC 2.2.1.1). Catalysed by transketolase: UIB01_01635.
Step 2: D-Erythrose 4-phosphate + D-Fructose 6-phosphate <=> Sedoheptulose 7-phosphate + D-Glyceraldehyde 3-phosphate. Sedoheptulose 7-phosphate + D-Glyceraldehyde 3-phosphate <=> D-Erythrose 4-phosphate + D-Fructose 6-phosphate (R08575, EC 2.2.1.2). Catalysed by transaldolase: UIB01_13665.
Step 3: Sedoheptulose 7-phosphate + D-Glyceraldehyde 3-phosphate <=> D-Ribose 5-phosphate + D-Xylulose 5-phosphate (R01641, EC 2.2.1.1). Catalysed by transketolase: UIB01_01635.
Step 4: D-Xylulose 5-phosphate <=> D-Ribulose 5-phosphate. D-Ribulose 5-phosphate <=> D-Xylulose 5-phosphate (R01529, EC 5.1.3.1). Catalysed by ribulose-phosphate 3-epimerase: UIB01_18470.
Step 5: D-Ribulose 5-phosphate <=> D-Ribose 5-phosphate. D-Ribose 5-phosphate <=> D-Ribulose 5-phosphate (R01056, EC 5.3.1.6). Catalysed by ribose 5-phosphate isomerase A: UIB01_19575.

Reaction sequence 5
Step 1: beta-D-Glucose 6-phosphate => D-Glucono-1,5-lactone 6-phosphate. beta-D-Glucose 6-phosphate + NADP+ <=> D-Glucono-1,5-lactone 6-phosphate + NADPH + H+ (R02736, EC 1.1.1.363, 1.1.1.49). Catalysed by glucose-6-phosphate 1-dehydrogenase: UIB01_10335, UIB01_17775, UIB01_20885.
Step 2: D-Glucono-1,5-lactone 6-phosphate => 6-Phospho-D-gluconate. D-Glucono-1,5-lactone 6-phosphate + H2O <=> 6-Phospho-D-gluconate (R02035, EC 3.1.1.31). Catalysed by 6-phosphogluconolactonase: UIB01_10340, UIB01_17770; 6-phosphogluconolactonase: UIB01_21085.
Step 3: 6-Phospho-D-gluconate => 2-Dehydro-3-deoxy-6-phospho-D-gluconate. 6-Phospho-D-gluconate <=> 2-Dehydro-3-deoxy-6-phospho-D-gluconate + H2O (R02036, EC 4.2.1.12). Catalysed by phosphogluconate dehydratase: UIB01_08985, UIB01_17790.
Step 4: 2-Dehydro-3-deoxy-6-phospho-D-gluconate <=> D-Glyceraldehyde 3-phosphate + Pyruvate (R05605, EC 4.1.2.14). Catalysed by 2-dehydro-3-deoxyphosphogluconate aldolase / (4S)-4-hydroxy-2-oxoglutarate aldolase: UIB01_10345, UIB01_17765.

Reaction sequence 6
Step 1: Glycine + Lipoylprotein <=> [Protein]-S8-aminomethyldihydrolipoyllysine + CO2 (R03425, EC 1.4.4.2). Catalysed by glycine cleavage system P protein (glycine dehydrogenase): UIB01_00925.
Step 2: [Protein]-S8-aminomethyldihydrolipoyllysine + Tetrahydrofolate <=> Dihydrolipoylprotein + 5,10-Methylenetetrahydrofolate + Ammonia (R04125, EC 2.1.2.10). Catalysed by glycine cleavage system T protein (aminomethyltransferase): UIB01_00915.
Step 3: Dihydrolipoylprotein => Lipoylprotein. Dihydrolipoylprotein + NAD+ <=> Lipoylprotein + NADH + H+ (R03815, EC 1.8.1.4). Catalysed by dihydrolipoyl dehydrogenase: UIB01_12650.
Step 4: From the substrate of step 2: Glycine + Tetrahydrofolate => Ammonia + 5,10-Methylenetetrahydrofolate. Glycine + Tetrahydrofolate + NAD+ <=> 5,10-Methylenetetrahydrofolate + Ammonia + CO2 + NADH + H+ (R01221, EC 1.4.1.27). Catalysed by glycine cleavage system P protein (glycine dehydrogenase): UIB01_00925; dihydrolipoyl dehydrogenase: UIB01_12650; glycine cleavage system T protein (aminomethyltransferase): UIB01_00915; glycine cleavage system H protein: UIB01_00920, UIB01_21005.

Reaction sequence 7
Step 1: 3-Phospho-D-glycerate => 3-Phosphonooxypyruvate. 3-Phospho-D-glycerate + NAD+ <=> 3-Phosphonooxypyruvate + NADH + H+ (R01513, EC 1.1.1.95). Catalysed by D-3-phosphoglycerate dehydrogenase / 2-oxoglutarate reductase: UIB01_19605.
Step 2: 3-Phosphonooxypyruvate => O-Phospho-L-serine. O-Phospho-L-serine + 2-Oxoglutarate <=> 3-Phosphonooxypyruvate + L-Glutamate (R04173, EC 2.6.1.52). Catalysed by phosphoserine aminotransferase: UIB01_10270, UIB01_11610.
Step 3: O-Phospho-L-serine => L-Serine. O-Phospho-L-serine + H2O <=> L-Serine + Orthophosphate (R00582, EC 3.1.3.3). Catalysed by phosphoserine phosphatase: UIB01_02200; phosphoserine / homoserine phosphotransferase: thrH (UIB01_11830).

Reaction sequence 8
Step 1: L-Serine => O-Acetyl-L-serine. L-Serine + Acetyl-CoA <=> O-Acetyl-L-serine + CoA (R00586, EC 2.3.1.30). Catalysed by serine O-acetyltransferase: UIB01_05820, UIB01_05910.
Step 2: O-Acetyl-L-serine + Hydrogen sulfide => L-Cysteine. O-Acetyl-L-serine + Hydrogen sulfide <=> L-Cysteine + Acetate (R00897, EC 2.5.1.47). Catalysed by cysteine synthase: UIB01_08830.

Reaction sequence 9
Step 1: Acetyl-CoA <=> Acetyl phosphate. Acetyl-CoA + Orthophosphate <=> CoA + Acetyl phosphate (R00230, EC 2.3.1.8). Catalysed by phosphate acetyltransferase: UIB01_20515; phosphate acetyltransferase: UIB01_05090.
Step 2: Acetyl phosphate <=> Acetate. ATP + Acetate <=> ADP + Acetyl phosphate (R00315, EC 2.7.2.1). Catalysed by acetate kinase: UIB01_05095, UIB01_20520.

Reaction sequence 10 (genes listed for only part of it)
Step 1: CO2 + D-Ribulose 1,5-bisphosphate => 3-Phospho-D-glycerate. Reaction R00024. No gene is listed for this step.
Step 2: 3-Phospho-D-glycerate <=> 3-Phospho-D-glyceroyl phosphate. Reaction R01512 (UIB01_01645), as in step 7 of reaction sequence 1.
Step 3: 3-Phospho-D-glyceroyl phosphate <=> D-Glyceraldehyde 3-phosphate. Reaction R01061 (UIB01_07760, gapA), as in step 6 of reaction sequence 1.
Step 4: D-Glyceraldehyde 3-phosphate <=> Glycerone phosphate. Reaction R01015 (UIB01_17100), as in step 5 of reaction sequence 1.
Step 5: D-Glyceraldehyde 3-phosphate + Glycerone phosphate <=> D-Fructose 1,6-bisphosphate. Reaction R01068 (UIB01_01660), as in step 4 of reaction sequence 1.
Step 6: D-Fructose 1,6-bisphosphate => D-Fructose 6-phosphate. D-Fructose 1,6-bisphosphate + H2O <=> D-Fructose 6-phosphate + Orthophosphate (R00762, EC 3.1.3.11). Catalysed by fructose-1,6-bisphosphatase I: UIB01_20040.
Step 7: D-Fructose 6-phosphate + D-Glyceraldehyde 3-phosphate <=> D-Erythrose 4-phosphate + D-Xylulose 5-phosphate. Reaction R01067 (UIB01_01635), as in step 1 of reaction sequence 4.
Step 8: D-Erythrose 4-phosphate + Glycerone phosphate => Sedoheptulose 1,7-bisphosphate. Sedoheptulose 1,7-bisphosphate <=> Glycerone phosphate + D-Erythrose 4-phosphate (R01829, EC 4.1.2.13). Catalysed by fructose-bisphosphate aldolase, class II: UIB01_01660.
Step 9: From the product of step 7: D-Erythrose 4-phosphate + D-Fructose 6-phosphate <=> Sedoheptulose 7-phosphate + D-Glyceraldehyde 3-phosphate. Reaction R08575 (UIB01_13665), as in step 2 of reaction sequence 4.
Step 10: From the product of step 8: Sedoheptulose 1,7-bisphosphate => Sedoheptulose 7-phosphate. Reaction R01845. No gene is listed for this step.
Step 11: Sedoheptulose 7-phosphate + D-Glyceraldehyde 3-phosphate <=> D-Ribose 5-phosphate + D-Xylulose 5-phosphate. Reaction R01641 (UIB01_01635), as in step 3 of reaction sequence 4.
Step 12: D-Ribose 5-phosphate <=> D-Ribulose 5-phosphate. Reaction R01056 (UIB01_19575), as in step 5 of reaction sequence 4.
Step 13: From the product of step 11: D-Xylulose 5-phosphate <=> D-Ribulose 5-phosphate. Reaction R01529 (UIB01_18470), as in step 4 of reaction sequence 4.
Step 14: D-Ribulose 5-phosphate => D-Ribulose 1,5-bisphosphate. Reaction R01523. No gene is listed for this step.

Reaction sequence 11 (genes listed for only part of it)
Step 1: Glycine => L-Serine. 5,10-Methylenetetrahydrofolate + Glycine + H2O <=> Tetrahydrofolate + L-Serine (R00945, EC 2.1.2.1). Catalysed by glycine hydroxymethyltransferase: glyA (UIB01_04175).
Step 2: L-Serine => Hydroxypyruvate. Reaction R00588. No gene is listed for this step.
Step 3: Hydroxypyruvate => D-Glycerate. D-Glycerate + NAD+ <=> Hydroxypyruvate + NADH + H+ (R01388, EC 1.1.1.29). Catalysed by glycerate dehydrogenase: UIB01_05050.
Step 4: D-Glycerate => 2-Phospho-D-glycerate. D-Glycerate + ATP <=> 2-Phospho-D-glycerate + ADP (R08572, EC 2.7.1.165). Catalysed by glycerate 2-kinase: UIB01_05490.
Step 5: 2-Phospho-D-glycerate <=> Phosphoenolpyruvate. Reaction R00658 (eno), as in step 9 of reaction sequence 1.
Step 6: Phosphoenolpyruvate => Oxaloacetate. Orthophosphate + Oxaloacetate <=> H2O + Phosphoenolpyruvate + CO2 (R00345, EC 4.1.1.31). Catalysed by phosphoenolpyruvate carboxylase: UIB01_07310.
Step 7: Oxaloacetate <=> (S)-Malate. Reaction R00342. No gene is listed for this step.
Step 8: (S)-Malate => L-Malyl-CoA. Reaction R01256. No gene is listed for this step.
Step 9: L-Malyl-CoA <=> Glyoxylate. Reaction R00473. No gene is listed for this step.
Step 10: Glyoxylate => Glycine. Reaction R00588. No gene is listed for this step.

Reaction sequence 12 (genes listed for only part of it)
Step 1: Acetyl-CoA + Oxaloacetate <=> Citrate. Reaction R00351 (gltA, UIB01_11795), as in step 1 of reaction sequence 2.
Step 2: Citrate => cis-Aconitate. Reaction R01325 (UIB01_11740, UIB01_12790), as in step 2 of reaction sequence 2.
Step 3: cis-Aconitate => Isocitrate. Reaction R01900 (UIB01_11740, UIB01_12790), as in step 2 of reaction sequence 2.
Step 4: Isocitrate => Glyoxylate. Isocitrate <=> Succinate + Glyoxylate (R00479, EC 4.1.3.1). Catalysed by isocitrate/methylisocitrate lyase: UIB01_10425.
Step 5: Acetyl-CoA + Glyoxylate <=> (S)-Malate. (S)-Malate + CoA <=> Acetyl-CoA + H2O + Glyoxylate (R00472, EC 2.3.3.9). Catalysed by malate synthase: UIB01_01750, UIB01_19425.
Step 6: (S)-Malate <=> Oxaloacetate. Reaction R00342. No gene is listed for this step.

Further reactions
* Acetyl-CoA => Malonyl-CoA. ATP + Acetyl-CoA + HCO3- <=> ADP + Orthophosphate + Malonyl-CoA (R00742, EC 6.4.1.2). Catalysed by acetyl-CoA carboxylase, biotin carboxylase subunit: UIB01_16880; acetyl-CoA carboxylase carboxyl transferase subunit alpha: UIB01_14290; acetyl-CoA carboxylase carboxyl transferase subunit beta: UIB01_13120; acetyl-CoA carboxylase biotin carboxyl carrier protein: UIB01_16875.
* 3-Hydroxypropionyl-CoA => Propenoyl-CoA. 3-Hydroxypropionyl-CoA <=> Propenoyl-CoA + H2O (R03045, EC 4.2.1.17). Catalysed by 3-hydroxyacyl-CoA dehydrogenase / enoyl-CoA hydratase / 3-hydroxybutyryl-CoA epimerase / enoyl-CoA isomerase: fadB (UIB01_13425).
* Crotonoyl-CoA <=> (S)-3-Hydroxybutanoyl-CoA. (S)-3-Hydroxybutanoyl-CoA <=> Crotonoyl-CoA + H2O (R03026, EC 4.2.1.17). Catalysed by 3-hydroxyacyl-CoA dehydrogenase / enoyl-CoA hydratase / 3-hydroxybutyryl-CoA epimerase / enoyl-CoA isomerase: fadB.
* (S)-3-Hydroxybutanoyl-CoA <=> Acetoacetyl-CoA. (S)-3-Hydroxybutanoyl-CoA + NAD+ <=> Acetoacetyl-CoA + NADH + H+ (R01975, EC 1.1.1.35). Catalysed by 3-hydroxyacyl-CoA dehydrogenase / enoyl-CoA hydratase / 3-hydroxybutyryl-CoA epimerase / enoyl-CoA isomerase: fadB; 3-hydroxyacyl-CoA dehydrogenase: UIB01_21570.
* Acetoacetyl-CoA <=> Acetyl-CoA. 2 Acetyl-CoA <=> CoA + Acetoacetyl-CoA (R00238, EC 2.3.1.9). Catalysed by acetyl-CoA C-acetyltransferase: UIB01_12425, UIB01_12570, UIB01_16595, UIB01_20550.
* Pyruvate => Phosphoenolpyruvate. ATP + Pyruvate + H2O <=> AMP + Phosphoenolpyruvate + Orthophosphate (R00199, EC 2.7.9.2). Catalysed by pyruvate, water dikinase: UIB01_11775.
* Acetoacetyl-CoA <=> (R)-3-Hydroxybutanoyl-CoA. (R)-3-Hydroxybutanoyl-CoA + NADP+ <=> Acetoacetyl-CoA + NADPH + H+ (R01977, EC 1.1.1.36). Catalysed by acetoacetyl-CoA reductase: UIB01_20545.
* (R)-3-Hydroxybutanoyl-CoA <=> Crotonoyl-CoA. (R)-3-Hydroxybutanoyl-CoA <=> Crotonoyl-CoA + H2O (R03027, EC 4.2.1.55). Catalysed by 3-hydroxybutyryl-CoA dehydratase: UIB01_06220.
* Pyruvate => Oxaloacetate. ATP + Pyruvate + HCO3- <=> ADP + Orthophosphate + Oxaloacetate (R00344, EC 6.4.1.1). Catalysed by pyruvate carboxylase subunit A: UIB01_20865; pyruvate carboxylase subunit B: UIB01_20860.
* Hydrogen peroxide => Oxygen. 2 Hydrogen peroxide <=> Oxygen + 2 H2O (R00009, EC 1.11.1.6). Catalysed by catalase: UIB01_03420, UIB01_18105, katE (UIB01_21920).
* beta-D-Glucose 6-phosphate => D-Glucono-1,5-lactone 6-phosphate. beta-D-Glucose 6-phosphate + NAD+ <=> D-Glucono-1,5-lactone 6-phosphate + NADH + H+ (R10907, EC 1.1.1.363). Catalysed by glucose-6-phosphate 1-dehydrogenase: UIB01_10335, UIB01_17775, UIB01_20885.
* Coenzyme M 7-mercaptoheptanoylthreonine-phosphate heterodisulfide => Coenzyme B + Coenzyme M. Coenzyme B + Coenzyme M + 2 Reduced ferredoxin + 2 CO2 + 2 H+ <=> Coenzyme M 7-mercaptoheptanoylthreonine-phosphate heterodisulfide + 2 Oxidized ferredoxin + 2 Formate (R11944, EC 1.8.98.6). Catalysed by formate dehydrogenase (coenzyme F420) alpha subunit: UIB01_19765.
* Acetate => Acetyl-CoA. ATP + Acetate + CoA <=> AMP + Diphosphate + Acetyl-CoA (R00235, EC 6.2.1.1). Catalysed by acetyl-CoA synthetase: UIB01_13445.
* 10-Formyltetrahydrofolate => 5,10-Methenyltetrahydrofolate. 5,10-Methenyltetrahydrofolate + H2O <=> 10-Formyltetrahydrofolate + H+ (R01655, EC 3.5.4.9). Catalysed by methylenetetrahydrofolate dehydrogenase (NADP+) / methenyltetrahydrofolate cyclohydrolase: UIB01_11700.
* 5,10-Methenyltetrahydrofolate => 5,10-Methylenetetrahydrofolate. 5,10-Methylenetetrahydrofolate + NADP+ <=> 5,10-Methenyltetrahydrofolate + NADPH (R01220, EC 1.5.1.5). Catalysed by methylenetetrahydrofolate dehydrogenase (NADP+) / methenyltetrahydrofolate cyclohydrolase: UIB01_11700.
* 5,10-Methylenetetrahydrofolate => 5-Methyltetrahydrofolate. 5-Methyltetrahydrofolate + NAD+ <=> 5,10-Methylenetetrahydrofolate + NADH + H+ (R07168, EC 1.5.1.54). Catalysed by methylenetetrahydrofolate reductase (NADH): UIB01_01555.
* Propanoyl-CoA => Propenoyl-CoA. Electron-transferring flavoprotein + Propanoyl-CoA <=> Reduced electron-transferring flavoprotein + Propenoyl-CoA (R04432, EC 1.3.8.1). Catalysed by butyryl-CoA dehydrogenase: UIB01_12420.
* 3-Oxopropanoate => Acetyl-CoA. 3-Oxopropanoate + CoA + NAD+ <=> Acetyl-CoA + CO2 + NADH + H+ (R00705, EC 1.2.1.18, 1.2.1.27). Catalysed by malonate-semialdehyde dehydrogenase (acetylating) / methylmalonate-semialdehyde dehydrogenase: UIB01_12380, UIB01_19135.
* 3-Oxopropanoate => Acetyl-CoA. 3-Oxopropanoate + CoA + NADP+ <=> Acetyl-CoA + CO2 + NADPH + H+ (R00706, EC 1.2.1.18). Catalysed by malonate-semialdehyde dehydrogenase (acetylating) / methylmalonate-semialdehyde dehydrogenase: UIB01_12380, UIB01_19135.
* Oxaloacetate => Phosphoenolpyruvate. ATP + Oxaloacetate <=> ADP + Phosphoenolpyruvate + CO2 (R00341, EC 4.1.1.49). Catalysed by phosphoenolpyruvate carboxykinase (ATP): UIB01_20235.
* (S)-Malate <=> Pyruvate + CO2. (S)-Malate + NADP+ <=> Pyruvate + CO2 + NADPH + H+ (R00216, EC 1.1.1.40). Catalysed by malate dehydrogenase (oxaloacetate-decarboxylating)(NADP+): UIB01_18825.
* D-Ribose 5-phosphate <=> 5-Phospho-alpha-D-ribose 1-diphosphate. ATP + D-Ribose 5-phosphate <=> AMP + 5-Phospho-alpha-D-ribose 1-diphosphate (R01049, EC 2.7.6.1). Catalysed by ribose-phosphate pyrophosphokinase: UIB01_03705, UIB01_05135, UIB01_11370.
* Pyruvate => Acetyl-CoA. Pyruvate + CoA + NAD+ <=> Acetyl-CoA + CO2 + NADH + H+ (R00209, EC 1.2.1.104). Catalysed by pyruvate dehydrogenase E1 component subunit beta: UIB01_11350; pyruvate dehydrogenase E1 component: aceE (UIB01_01990); dihydrolipoyl dehydrogenase: UIB01_12650; pyruvate dehydrogenase E2 component (dihydrolipoyllysine-residue acetyltransferase): UIB01_01985, UIB01_11345.
* Butanoyl-CoA => Crotonoyl-CoA. Butanoyl-CoA + FAD <=> FADH2 + Crotonoyl-CoA (R01175, EC 1.3.8.1). Catalysed by butyryl-CoA dehydrogenase: UIB01_12420.
* (S)-3-Hydroxybutanoyl-CoA <=> Acetoacetyl-CoA. (S)-3-Hydroxybutanoyl-CoA + NADP+ <=> Acetoacetyl-CoA + NADPH + H+ (R01976, EC 1.1.1.157). Catalysed by 3-hydroxybutyryl-CoA dehydrogenase: UIB01_19230.
* D-Glyceraldehyde 3-phosphate => 3-Phospho-D-glycerate. D-Glyceraldehyde 3-phosphate + NADP+ + H2O <=> 3-Phospho-D-glycerate + NADPH + H+ (R01058, EC 1.2.1.9). Catalysed by glyceraldehyde-3-phosphate dehydrogenase (NADP+): UIB01_17760.
* 2-Oxoglutarate => Succinyl-CoA. 2-Oxoglutarate + CoA + NAD+ <=> Succinyl-CoA + CO2 + NADH + H+ (R08549, EC 1.2.1.105). Catalysed by 2-oxoglutarate dehydrogenase E1 component: UIB01_12660; dihydrolipoyl dehydrogenase: UIB01_12650; 2-oxoglutarate dehydrogenase E2 component (dihydrolipoamide succinyltransferase): UIB01_12655.
* alpha-D-Glucose 6-phosphate <=> beta-D-Fructose 6-phosphate (R02740, EC 5.3.1.9). Catalysed by glucose-6-phosphate isomerase: UIB01_17015.
* L-Serine => Ammonia + Pyruvate. L-Serine <=> Pyruvate + Ammonia (R00220, EC 4.3.1.17, 4.3.1.19). Catalysed by L-serine dehydratase: UIB01_03465; threonine dehydratase: UIB01_19570.
* Ammonia => Carbamoyl phosphate. ATP + Ammonia + HCO3- <=> ADP + Carbamoyl phosphate + H2O (R00150, EC 2.7.2.2). Catalysed by carbamate kinase: UIB01_01340, UIB01_20600.
* Formate => CO2. Formate + NAD+ <=> H+ + CO2 + NADH (R00519, EC 1.17.1.9). Catalysed by formate dehydrogenase major subunit: UIB01_11120, UIB01_11125, UIB01_20960, UIB01_20965; formate dehydrogenase iron-sulfur subunit: UIB01_11130, UIB01_20970; formate dehydrogenase subunit gamma: UIB01_11135, UIB01_20975.
* Formate => CO2. Formate + Coenzyme F420 <=> CO2 + Reduced coenzyme F420 (R10797, EC 1.17.98.3). Catalysed by formate dehydrogenase (coenzyme F420) alpha subunit: UIB01_19765.
* Formaldehyde => Formate. S-Formylglutathione + H2O <=> Formate + Glutathione (R00527, EC 3.1.2.12). Catalysed by S-formylglutathione hydrolase: UIB01_14235.
* Formaldehyde => Formate. S-(Hydroxymethyl)glutathione + NAD+ <=> S-Formylglutathione + NADH + H+ (R06983, EC 1.1.1.284). Catalysed by S-(hydroxymethyl)glutathione dehydrogenase / alcohol dehydrogenase: UIB01_14240.
* Formamide => Formate + Ammonia. Formamide + H2O <=> Formate + Ammonia (R00524, EC 3.5.1.49). Catalysed by formamidase: UIB01_14635.
* Links beta-D-Glucose and D-Glucono-1,5-lactone. beta-D-Glucose + NAD+ <=> D-Glucono-1,5-lactone + NADH + H+ (R01520, EC 1.1.1.47). Catalysed by glucose 1-dehydrogenase: UIB01_01765.
* Links beta-D-Glucose and D-Glucono-1,5-lactone. beta-D-Glucose + NADP+ <=> D-Glucono-1,5-lactone + NADPH + H+ (R01521, EC 1.1.1.47). Catalysed by glucose 1-dehydrogenase: UIB01_01765.

The pathway described above: Carbon metabolism - Stutzerimonas decontaminans
KEGG pathway pstu01200
Class: Pathway map

Modules complete in this genome
* Serine biosynthesis, glycerate-3P => serine (M00020)
* Cysteine biosynthesis, serine => cysteine (M00021)
* Citrate cycle, first carbon oxidation, oxaloacetate => 2-oxoglutarate (M00010)
* Citrate cycle, second carbon oxidation, 2-oxoglutarate => oxaloacetate (M00011)
* Glycolysis, core module involving three-carbon compounds (M00002)
* PRPP biosynthesis, ribose-5P => PRPP (M00005)
* Glycolysis (Embden-Meyerhof pathway), glucose => pyruvate (M00001)
* Pentose phosphate pathway, non-oxidative phase, fructose-6P => ribose-5P (M00007)
* Entner-Doudoroff pathway, glucose-6P => glyceraldehyde-3P + pyruvate (M00008)
* Citrate cycle (TCA cycle, Krebs cycle) (M00009)
* Glycine cleavage system (M00621)
* Phosphate acetyltransferase-acetate kinase pathway, acetyl-CoA => acetate (M00579)
* Pyruvate oxidation, pyruvate => acetyl-CoA (M00307)
* Methylcitrate cycle (M00982)
